One subsystem of EMBL GEMs Halomonas campaniensis LS21, a genome-scale metabolic model of Halomonas campaniensis LS21: 14 reactions and 18 genes.
The model file names no subsystems; reactions are grouped by the subsystem or pathway that their identifiers have in BiGG, VMH, KEGG or MetaCyc, so a group may be only a fragment of its pathway.

- ATP + Alpha-D-Ribose 5-phosphate ⇌ AMP + H+ + 5-Phospho-alpha-D-ribose 1-diphosphate in the cytosol. Phosphoribosylpyrophosphate synthetase (EC 2.7.6.1), encoded by WP_035536239.1.
- ATP + 5-Phospho-alpha-D-ribose 1-diphosphate → Diphosphate + 1-(5-Phosphoribosyl)-ATP in the cytosol. ATP phosphoribosyltransferase (EC 2.4.2.17), encoded by WP_038485475.1.
- H2O + 1-(5-Phosphoribosyl)-ATP → H+ + Diphosphate + 1-(5-Phosphoribosyl)-AMP in the cytosol. Phosphoribosyl-ATP pyrophosphatase (EC 3.6.1.31), encoded by WP_038484253.1 or WP_038486243.1.
- H2O + 1-(5-Phosphoribosyl)-AMP → 1-(5-Phosphoribosyl)-5-[(5-phosphoribosylamino)methylideneamino]imidazole-4-carboxamide in the cytosol. Phosphoribosyl-AMP cyclohydrolase (EC 3.5.4.19), encoded by WP_038484253.1.
- 1-(5-Phosphoribosyl)-5-[(5-phosphoribosylamino)methylideneamino]imidazole-4-carboxamide ⇌ 5-[(5-phospho-1-deoxyribulos-1-ylamino)methylideneamino]-1-(5-phosphoribosyl)imidazole-4-carboxamide in the cytosol. 1-(5-phosphoribosyl)-5-[(5-phosphoribosylamino)methylideneamino)imidazole-4-carboxamide isomerase (EC 5.3.1.16), encoded by WP_038478297.1.
- L-Glutamine + 5-[(5-phospho-1-deoxyribulos-1-ylamino)methylideneamino]-1-(5-phosphoribosyl)imidazole-4-carboxamide → 5-Amino-1-(5-Phospho-D-ribosyl)imidazole-4-carboxamide + D-erythro-1-(Imidazol-4-yl)glycerol 3-phosphate + L-Glutamate + H+ in the cytosol. Imidazole-glycerol-3-phosphate synthase (EC 4.1.3.-), encoded by WP_038478294.1 and WP_038478299.1.
- D-erythro-1-(Imidazol-4-yl)glycerol 3-phosphate → H2O + 3-(Imidazol-4-yl)-2-oxopropyl phosphate in the cytosol. Imidazoleglycerol-phosphate dehydratase (EC 4.2.1.19), encoded by WP_009724907.1.
- L-Glutamate + 3-(Imidazol-4-yl)-2-oxopropyl phosphate → 2-Oxoglutarate + L-Histidinol phosphate in the cytosol. Histidinol-phosphate transaminase (EC 2.6.1.9), encoded by WP_038481528.1 or WP_084183600.1.
- H2O + L-Histidinol phosphate → L-Histidinol + Phosphate in the cytosol. Histidinol-phosphatase (EC 3.1.3.15), encoded by WP_038479948.1 or WP_038481933.1.
- H2O + L-Histidinol + 2 NAD+ → 3 H+ + L-Histidine + 2 NADH in the cytosol. Histidinol dehydrogenase (EC 1.1.1.23), encoded by WP_038485472.1.
- L-Histidine → Ammonium + Urocanate in the cytosol. Histidase r (EC 4.3.1.3), encoded by WP_038485808.1.
- H2O + Urocanate → 4-Imidazolone-5-propanoate in the cytosol. Urocanase (EC 4.2.1.49), encoded by WP_038485805.1.
- H2O + 4-Imidazolone-5-propanoate → H+ + N-Formimidoyl-L-glutamate in the cytosol. Imidazolonepropionase (EC 3.5.2.7), encoded by WP_038485803.1.
- H+ + H2O + N-Formimidoyl-L-glutamate → L-Glutamate + Formamide in the cytosol. Formimidoylglutamase (EC 3.5.3.8), encoded by WP_038486357.1 or WP_051626504.1.

Subsystem: Histidine metabolism